A KEGG organism pathway
Organism: Flavobacterium psychrophilum v4-33 (Prokaryotes > Bacteria > Bacteroidota > Flavobacterium)
Derived from the reference map by orthology, which does not show that the pathway is active here.

[Reaction sequence 1]
(1) L-Ornithine <=> L-Glutamate 5-semialdehyde. L-Ornithine + 2-Oxoglutarate <=> L-Glutamate 5-semialdehyde + L-Glutamate (R00667, EC 2.6.1.13). Catalysed by ornithine--oxo-acid transaminase: rocD (IA06_03655).
(2) L-Glutamate 5-semialdehyde <=> (S)-1-Pyrroline-5-carboxylate. L-Glutamate 5-semialdehyde <=> (S)-1-Pyrroline-5-carboxylate + H2O (R03314). Non-enzymatic.
(3) (S)-1-Pyrroline-5-carboxylate <=> L-Proline. L-Proline + NAD+ <=> (S)-1-Pyrroline-5-carboxylate + NADH + H+ (R01248, EC 1.5.1.2). Catalysed by pyrroline-5-carboxylate reductase: IA06_00265. Alternatively: L-Proline + NADP+ <=> (S)-1-Pyrroline-5-carboxylate + NADPH + H+ (R01251, EC 1.5.1.2). Catalysed by pyrroline-5-carboxylate reductase: IA06_00265.
(4) L-Proline => (S)-1-Pyrroline-5-carboxylate. L-Proline + Quinone <=> (S)-1-Pyrroline-5-carboxylate + Hydroquinone (R01253, EC 1.5.5.2). Catalysed by proline dehydrogenase: IA06_08205.

[Reaction sequence 2 (genes listed for only part of it)]
(1) L-Arginine => Agmatine. L-Arginine <=> Agmatine + CO2 (R00566, EC 4.1.1.19). Catalysed by arginine decarboxylase: IA06_08220.
(2) Agmatine => Putrescine. Agmatine + H2O <=> Putrescine + Urea (R01157, EC 3.5.3.11). Catalysed by agmatinase: IA06_10895.
(3) New starting compound: S-Adenosyl-L-methionine => S-Adenosylmethioninamine. Reaction R00178. No gene is listed for this step.
(4) S-Adenosylmethioninamine + Putrescine => Spermidine. Reaction R01920. No gene is listed for this step.

[Further reactions]
N4-Acetylaminobutanal => 4-Acetamidobutanoate. N4-Acetylaminobutanal + NAD+ + H2O <=> 4-Acetamidobutanoate + NADH + H+ (R05050, EC 1.2.1.3). Catalysed by aldehyde dehydrogenase (NAD+): IA06_04120.
L-Glutamate 5-semialdehyde => L-Glutamate. L-Glutamate 5-semialdehyde + NADP+ + H2O <=> L-Glutamate + NADPH + H+ (R13148, EC 1.2.1.88). Catalysed by 1-pyrroline-5-carboxylate dehydrogenase: IA06_02015.
4-Aminobutyraldehyde => 4-Aminobutanoate. 4-Aminobutyraldehyde + NADP+ + H2O <=> 4-Aminobutanoate + NADPH + H+ (R01986, EC 1.2.1.3). Catalysed by aldehyde dehydrogenase (NAD+): IA06_04120.
4-Aminobutyraldehyde => 4-Aminobutanoate. 4-Aminobutyraldehyde + NAD+ + H2O <=> 4-Aminobutanoate + NADH + H+ (R02549, EC 1.2.1.3). Catalysed by aldehyde dehydrogenase (NAD+): IA06_04120.
Putrescine => N-Acetylputrescine. Acetyl-CoA + Putrescine <=> CoA + N-Acetylputrescine (R01154, EC 2.3.1.57). Catalysed by diamine N-acetyltransferase: IA06_05740.
L-Glutamate 5-semialdehyde => L-Glutamate. L-Glutamate 5-semialdehyde + NAD+ + H2O <=> L-Glutamate + NADH + H+ (R00245, EC 1.2.1.88). Catalysed by 1-pyrroline-5-carboxylate dehydrogenase: IA06_02015.
(S)-1-Pyrroline-5-carboxylate => L-Glutamate. (S)-1-Pyrroline-5-carboxylate + NAD+ + 2 H2O <=> L-Glutamate + NADH + H+ (R00707, EC 1.2.1.88). Catalysed by 1-pyrroline-5-carboxylate dehydrogenase: IA06_02015.
L-1-Pyrroline-3-hydroxy-5-carboxylate => Hydroxyproline. Hydroxyproline + NAD+ <=> L-1-Pyrroline-3-hydroxy-5-carboxylate + NADH + H+ (R03291, EC 1.5.1.2). Catalysed by pyrroline-5-carboxylate reductase: IA06_00265.
L-1-Pyrroline-3-hydroxy-5-carboxylate => Hydroxyproline. Hydroxyproline + NADP+ <=> L-1-Pyrroline-3-hydroxy-5-carboxylate + NADPH + H+ (R03293, EC 1.5.1.2). Catalysed by pyrroline-5-carboxylate reductase: IA06_00265.
L-4-Hydroxyglutamate semialdehyde => L-erythro-4-Hydroxyglutamate. L-erythro-4-Hydroxyglutamate + NADH + H+ <=> L-4-Hydroxyglutamate semialdehyde + NAD+ + H2O (R05051, EC 1.2.1.88). Catalysed by 1-pyrroline-5-carboxylate dehydrogenase: IA06_02015.
L-erythro-4-Hydroxyglutamate => (4R)-4-Hydroxy-2-oxoglutarate. L-erythro-4-Hydroxyglutamate + 2-Oxoglutarate <=> (4R)-4-Hydroxy-2-oxoglutarate + L-Glutamate (R05052, EC 2.6.1.1). Catalysed by aspartate aminotransferase: IA06_02000, IA06_08150.
L-1-Pyrroline-3-hydroxy-5-carboxylate => L-erythro-4-Hydroxyglutamate. L-1-Pyrroline-3-hydroxy-5-carboxylate + NAD+ + 2 H2O <=> L-erythro-4-Hydroxyglutamate + NADH + H+ (R04444, EC 1.2.1.88). Catalysed by 1-pyrroline-5-carboxylate dehydrogenase: IA06_02015.
L-1-Pyrroline-3-hydroxy-5-carboxylate => L-erythro-4-Hydroxyglutamate. L-1-Pyrroline-3-hydroxy-5-carboxylate + NADP+ + 2 H2O <=> L-erythro-4-Hydroxyglutamate + NADPH + H+ (R04445, EC 1.2.1.88). Catalysed by 1-pyrroline-5-carboxylate dehydrogenase: IA06_02015.

The pathway described above: Arginine and proline metabolism - Flavobacterium psychrophilum v4-33
KEGG pathway fpk00330
Class: Metabolism > Amino acid metabolism

[Modules complete in this genome]
Proline degradation, proline => glutamate (M00970)
Proline metabolism (M00972)
